Reactions with no subsystem in Lacticaseibacillus rhamnosus (part 1 of 2)
Subsystem of Lactobacillus rhamnosus strain Lrh20 (Tjmoutinho/Lactobacillus), a genome-scale metabolic model of Lacticaseibacillus rhamnosus. It holds 296 reactions and 219 genes.

- H2O + N-Acyl-L-aspartate <-> L-Aspartate + Carboxylic acid in the cytosol. N-Acyl-L-aspartate amidohydrolase (EC 3.5.1.15), encoded by 47715_._145_._peg_._519.
- H2O + gly-asp-L <-> Glycine + L-Aspartate in the cytosol. aminopeptidase (EC 3.4.13.18), encoded by 47715_._145_._peg_._901 or (47715_._145_._peg_._1498 or 47715_._145_._peg_._1716).
- H2O + Gly-Phe <-> Glycine + L-Phenylalanine in the cytosol. Gly-Phe aminopeptidase (EC 3.4.11.2), encoded by 47715_._145_._peg_._901 or (47715_._145_._peg_._1498 or 47715_._145_._peg_._1716).
- H2O + L-alanylglycine <-> Glycine + L-Alanine in the cytosol. aminopeptidase (EC 3.4.13.18), encoded by 47715_._145_._peg_._901 or (47715_._145_._peg_._1498 or 47715_._145_._peg_._1716).
- H2O + Gly-Tyr <-> Glycine + L-Tyrosine in the cytosol. Gly-Try aminopeptidase (EC 3.4.11.2), encoded by 47715_._145_._peg_._901 or (47715_._145_._peg_._1498 or 47715_._145_._peg_._1716).
- H2O + Gly-Gln <-> Glycine + L-Glutamine in the cytosol. aminopeptidase (EC 3.4.13.18), encoded by 47715_._145_._peg_._901 or (47715_._145_._peg_._1498 or 47715_._145_._peg_._1716).
- H2O + Gly-Cys <-> Glycine + L-Cysteine in the cytosol. Gly-Cys aminopeptidase (EC 3.4.11.2), encoded by 47715_._145_._peg_._901 or (47715_._145_._peg_._1498 or 47715_._145_._peg_._1716).
- H2O + gly-glu-L <-> L-Glutamate + Glycine in the cytosol. methionyl aminopeptidase, encoded by 47715_._145_._peg_._901 or (47715_._145_._peg_._1498 or 47715_._145_._peg_._1716).
- ATP + L-Glutamate + 10-Formyltetrahydrofolate -> ADP + Phosphate + H+ + 10-Formyl-THF-L-glutamate in the cytosol. 10-Formyltetrahydrofolate:L-glutamate ligase (ADP-forming) (EC 6.3.2.12, 6.3.2.17), encoded by 47715_._145_._peg_._263 and 47715_._145_._peg_._263.
- H2O + ala-L-glu-L <-> L-Glutamate + L-Alanine in the cytosol. methionyl aminopeptidase, encoded by 47715_._145_._peg_._901 or (47715_._145_._peg_._1498 or 47715_._145_._peg_._1716).
- 2-Oxoglutarate + 4-Hydroxy-L-glutamate <-> L-Glutamate + 4-Hydroxy-2-oxoglutarate in the cytosol. 4-Hydroxy-L-glutamate:2-oxoglutarate aminotransferase (EC 2.6.1.23), encoded by 47715_._145_._peg_._1358 or 47715_._145_._peg_._1715.
- ATP + L-Glutamate + H+ <-> ADP + L-Glutamyl 1-phosphate in the cytosol. ATP:L-glutamate 1-phosphotransferase (EC 2.7.2.13), encoded by 47715_._145_._peg_._1209.
- 41.2914 ATP + 0.00793966 NAD + 0.00793966 NADP + 0.00793966 CoA + 0.00793966 FAD + 0.00793966 Pyridoxal phosphate + 0.00793966 S-Adenosyl-L-methionine + 0.261005 L-Glutamate + 0.00793966 Heme + 0.00793966 Mn2+ + 0.409331 Glycine + 0.00793966 Zn2+ + 0.267561 L-Alanine + 0.0424026 GTP + 0.323695 L-Lysine + 0.148326 L-Aspartate + 0.00793966 GSH + 0.00793966 Sulfate + 0.193398 L-Arginine + 0.0261242 CTP + 0.261005 L-Glutamine + 0.216753 L-Serine + 0.00793966 TPP + 0.00793966 Cu2+ + 0.113498 L-Methionine + 0.0282247 UTP + 0.00793966 Ca2+ + 0.0544956 L-Tryptophan + 0.176189 L-Phenylalanine + 41.257 H+ + 0.11104 L-Tyrosine + 0.056954 L-Cysteine + 0.00793966 Tetrahydrofolate + 0.00793966 Cl- + 0.34746 L-Leucine + 0.0143374 dATP + 0.00793966 Putrescine + 0.0819482 L-Histidine + 0.161028 L-Proline + 0.148326 L-Asparagine + 0.00793966 Co2+ + 0.307716 L-Valine + 0.186842 L-Threonine + 0.00793966 Calomide + 0.00793966 10-Formyltetrahydrofolate + 0.00793966 K+ + 0.00793966 Riboflavin + 0.0125369 dGTP + 0.00793966 Mg + 0.00793966 Spermidine + 0.270429 L-Isoleucine + 0.00793966 5-Methyltetrahydrofolate + 0.0125369 dCTP + 0.0143374 TTP + 0.00793966 Siroheme + 0.00180606 Bactoprenyl diphosphate + 0.00793966 Fe2+ + 0.00793966 fe3 + 0.00180606 tcam + 0.00793966 ACP + 0.00793966 2-Demethylmenaquinone 8 + 0.00793966 Menaquinone 8 + 0.00858713 phosphatidylethanolamine dioctadecanoyl + 0.00858713 Phosphatidylglycerol dioctadecanoyl + 0.00793966 Ubiquinone-8 + 0.00180606 Peptidoglycan polymer (n subunits) + 0.00180606 glycerol teichoic acid (n=45), linked, unsubstituted + 0.00180606 glycerol teichoic acid (n=45), linked, D-ala substituted + 0.00180606 glycerol teichoic acid (n=45), linked, glucose substituted + 0.00858713 Diisoheptadecanoylphosphatidylethanolamine + 0.00858713 Dianteisoheptadecanoylphosphatidylethanolamine + 0.00858713 Diisoheptadecanoylphosphatidylglycerol + 0.00858713 Dianteisoheptadecanoylphosphatidylglycerol + 0.00180606 Stearoyllipoteichoic acid (n=24), linked, unsubstituted + 0.00180606 Isoheptadecanoyllipoteichoic acid (n=24), linked, unsubstituted + 0.00180606 Anteisoheptadecanoyllipoteichoic acid (n=24), linked, unsubstituted + 0.00180606 Stearoyllipoteichoic acid (n=24), linked, glucose substituted + 0.00180606 Isoheptadecanoyllipoteichoic acid (n=24), linked, glucose substituted + 0.00180606 Anteisoheptadecanoyllipoteichoic acid (n=24), linked, glucose substituted + 0.00180606 Stearoyllipoteichoic acid (n=24), linked, N-acetyl-D-glucosamine + 0.00180606 Isoheptadecanoyllipoteichoic acid (n=24), linked, N-acetyl-D-glucosamine + 0.00180606 Anteisoheptadecanoyllipoteichoic acid (n=24), linked, N-acetyl-D-glucosamine + 0.00180606 Stearoyllipoteichoic acid (n=24), linked, D-alanine substituted + 0.00180606 Isoheptadecanoyllipoteichoic acid (n=24), linked, D-alanine substituted + 0.00180606 Anteisoheptadecanoyllipoteichoic acid (n=24), linked, D-alanine substituted + 0.00858713 Stearoylcardiolipin (B. subtilis) + 0.00858713 Isoheptadecanoylcardiolipin (B. subtilis) + 0.00858713 Anteisoheptadecanoylcardiolipin (B. subtilis) + Protein biosynthesis + DNA replication + RNA transcription -> 45.354 H2O + 41.257 ADP + 41.2491 Phosphate + 0.184895 PPi + 0.00793966 Dimethylbenzimidazole + 0.00793966 Cobinamide + Biomass + 0.00793966 apo-ACP + 0.00722423 Peptidoglycan polymer (n-1 subunits) in the cytosol. GramPositiveBiomass auto biomass, no gene assigned.
- Undecaprenyl-diphospho-N-acetylmuramoyl--N-acetylglucosamine-L-ala-D-glu-meso-2-6-diaminopimeloyl-D-ala-D-ala + Peptidoglycan polymer (n-1 subunits) <-> Bactoprenyl diphosphate + Peptidoglycan polymer (n subunits) in the cytosol. Peptidoglycan subunit synthesis, encoded by 47715_._145_._peg_._1353 or 47715_._145_._peg_._1823 or 47715_._145_._peg_._2791.
- Prenol-45n teichoic acid-glucose substituted + Peptidoglycan polymer (n-1 subunits) -> H+ + Undecaprenylphosphate + glycerol teichoic acid (n=45), linked, glucose substituted in the cytosol. Teichoic acid (glucose substituted) export (EC 3.6.3.40), no gene assigned.
- Prenol-45n teichoic acid-alanine substituted + Peptidoglycan polymer (n-1 subunits) -> H+ + Undecaprenylphosphate + glycerol teichoic acid (n=45), linked, D-ala substituted in the cytosol. Teichoic acid (D-alanine substituted) export (EC 3.6.3.40), no gene assigned.
- Prenol-45n teichoic acid + Peptidoglycan polymer (n-1 subunits) -> H+ + Undecaprenylphosphate + glycerol teichoic acid (n=45), linked, unsubstituted in the cytosol. Teichoic acid (unsubstituted) export (EC 3.6.3.40), no gene assigned.
- H2O + ala-L-Thr-L <-> L-Alanine + L-Threonine in the cytosol. methionyl aminopeptidase, encoded by 47715_._145_._peg_._901 or (47715_._145_._peg_._1498 or 47715_._145_._peg_._1716).
- H2O + Ala-Gln <-> L-Alanine + L-Glutamine in the cytosol. aminopeptidase (EC 3.4.13.18), encoded by 47715_._145_._peg_._901 or (47715_._145_._peg_._1498 or 47715_._145_._peg_._1716).
- H2O + ala-L-asp-L <-> L-Alanine + L-Aspartate in the cytosol. aminopeptidase (EC 3.4.13.18), encoded by 47715_._145_._peg_._901 or (47715_._145_._peg_._1498 or 47715_._145_._peg_._1716).
- H2O + Ala-His <-> L-Alanine + L-Histidine in the cytosol. aminopeptidase (EC 3.4.13.18), encoded by 47715_._145_._peg_._901 or (47715_._145_._peg_._1498 or 47715_._145_._peg_._1716).
- H2O + H+ + met-L-ala-L <-> L-Alanine + L-Methionine in the cytosol. methionyl aminopeptidase, encoded by 47715_._145_._peg_._901 or (47715_._145_._peg_._1498 or 47715_._145_._peg_._1716).
- H2O + Gly-Met <-> Glycine + L-Methionine in the cytosol. aminopeptidase (EC 3.4.13.18), encoded by 47715_._145_._peg_._901 or (47715_._145_._peg_._1498 or 47715_._145_._peg_._1716).
- H2O + Gly-Leu <-> Glycine + L-Leucine in the cytosol. Gly-Leu aminopeptidase (EC 3.4.11.2), encoded by 47715_._145_._peg_._901 or (47715_._145_._peg_._1498 or 47715_._145_._peg_._1716).
- H2O + Glycodeoxycholate <-> Glycine + Deoxycholate in the cytosol. Glycodeoxycholate amidohydrolase (EC 3.5.1.24), encoded by 47715_._145_._peg_._876.
- H2O + gly-asn-L <-> Glycine + L-Asparagine in the cytosol. methionyl aminopeptidase, encoded by 47715_._145_._peg_._901 or (47715_._145_._peg_._1498 or 47715_._145_._peg_._1716).
- H2O + Taurodeoxycholate <-> Taurine + Deoxycholate in the cytosol. Taurodeoxycholate amidohydrolase (EC 3.5.1.24), encoded by 47715_._145_._peg_._876.
- H2O + H+ + N(alpha)-Benzyloxycarbonyl-L-leucine <-> CO2 + L-Leucine + Phenylcarbinol in the cytosol. N(alpha)-Benzyloxycarbonyl-L-leucine urethanehydrolase (EC 3.5.1.64), encoded by 47715_._145_._peg_._1403.
- H2O + 2 NAD + L-Histidinol <-> 2 NADH + 3 H+ + L-Histidine in the cytosol. L-Histidinol:NAD+ oxidoreductase (EC 1.1.1.23), encoded by 47715_._145_._peg_._1307.
- ATP + L-Tyrosine + L-Cysteine + 1-deoxy-D-xylulose5-phosphate -> H2O + CO2 + PPi + AMP + L-Alanine + 2 H+ + 4-Methyl-5--2-phosphoethyl-thiazole + 4-Hydroxy-benzylalcohol in the cytosol. thiazole phosphate synthesis, encoded by 47715_._145_._peg_._301.
- H2O + O-Acylcarnitine <-> Carboxylic acid + H+ + Carnitine in the cytosol. O-Acylcarnitine acylhydrolase (EC 3.1.1.28), encoded by 47715_._145_._peg_._1137.
- H2O + Acyl-CoA <-> CoA + Carboxylic acid + 2 H+ in the cytosol. Acyl-CoA hydrolase (EC 3.1.2.18, 3.1.2.19, 3.1.2.20), encoded by 47715_._145_._peg_._2781.
- 24 UDP-glucose + Palmitoyllipoteichoic acid (n=24), linked, unsubstituted <-> 24 UDP + Palmitoyllipoteichoic acid (n=24), linked, glucose substituted in the cytosol. palmitoyl-lipoteichoic acid synthesis (n=24), linked, glucose substituted (EC 2.4.1.52), encoded by 47715_._145_._peg_._106 or 47715_._145_._peg_._107 or 47715_._145_._peg_._1712 or 47715_._145_._peg_._1713 or 47715_._145_._peg_._2432 or 47715_._145_._peg_._2433.
- ATP + CoA + fa6 -> PPi + AMP + fa6coa in the cytosol. FACOAL160(ISO) (EC 6.2.1.3), encoded by 47715_._145_._peg_._2014.
- CoA + 2 H+ + 14-methyl-pentadecanoyl-ACP <-> fa6coa + ACP in the cytosol. 14-methyl-pentadecanoyl-ACP:[acyl-carrier-protein] transferase (EC 2.3.1.0), encoded by 47715_._145_._peg_._1029.
- CoA + Myristoyl-ACP <-> Myristoyl-CoA + ACP in the cytosol. [Acyl-carrier-protein] acetyltransferase, encoded by 47715_._145_._peg_._1029.
- CoA + H+ + Octodecanoyl-ACP <-> strcoa + ACP in the cytosol. stearyl-ACP:[acyl-carrier-protein] transferase (EC 2.3.1.3), encoded by 47715_._145_._peg_._1029.
- CoA + 2 H+ + 13-methyl-tetra-decanoyl-ACP <-> fa3coa + ACP in the cytosol. 13-methyl-tetra-decanoyl-ACP:[acyl-carrier-protein] transferase (EC 2.3.1.0), encoded by 47715_._145_._peg_._1029.
- 2-Methylbutyryl-CoA + ACP <-> CoA + H+ + 2-methylbutyryl-ACP in the cytosol. 2-methylbutanoyl-CoA:[acyl-carrier-protein] transferase (EC 2.3.1.0), encoded by 47715_._145_._peg_._1029.
- Malonyl-acyl-carrierprotein- + 2-methylbutyryl-ACP -> CO2 + ACP + 4-methyl-3-oxo-hexanoyl-ACP in the cytosol. 4-methyl-3-oxo-hexanoyl-ACP:malonyl-[acyl-carrier-protein] C-acyltransferase (decarboxylating) (EC 2.3.1.0), encoded by 47715_._145_._peg_._1026 and 47715_._145_._peg_._1031.
- Isobutyryl-CoA + ACP <-> CoA + H+ + isobutyryl-ACP in the cytosol. 2-methylpropionyl-CoA:[acyl-carrier-protein] transferase (EC 2.3.1.0), encoded by 47715_._145_._peg_._1029.
- Malonyl-acyl-carrierprotein- + isobutyryl-ACP -> CO2 + ACP + 4-methyl-3-oxo-pentanoyl-ACP in the cytosol. 2-methylpropionyl-ACP:malonyl-[acyl-carrier-protein] C-acyltransferase (decarboxylating) (EC 2.3.1.0), encoded by 47715_._145_._peg_._1026 and 47715_._145_._peg_._1031.
- CoA + 2 H+ + 14-methyl-hexa-decanoyl-ACP <-> fa12coa + ACP in the cytosol. 14-methyl-hexa-decanoyl-ACP:[acyl-carrier-protein] transferase (EC 2.3.1.0), encoded by 47715_._145_._peg_._1029.
- Glycerol-3-phosphate + fa12coa -> CoA + 1-anteisoheptadecanoyl-sn-glycerol 3-phosphate in the cytosol. anteisoheptadecanoyl-glycerol-3-phosphate O-acyltransferase (EC 2.3.1.15), no gene assigned.
- fa12coa + 1-anteisoheptadecanoyl-sn-glycerol 3-phosphate -> CoA + H+ + 1,2-dianteisoheptadecanoyl-sn-glycerol 3-phosphate in the cytosol. anteisoheptadecanoyl-1-acylglycerol-3-phosphate O-acyltransferase (EC 2.3.1.51), no gene assigned.
- ATP + 1,2-Dianteisoheptadecanoyl-sn-glycerol <-> ADP + 1,2-dianteisoheptadecanoyl-sn-glycerol 3-phosphate in the cytosol. anteisoheptadecanoyl-Diacylglycerol kinase (EC 2.7.1.107), encoded by 47715_._145_._peg_._2465.
- CTP + 1,2-dianteisoheptadecanoyl-sn-glycerol 3-phosphate <-> PPi + H+ + CDP-1,2-dianteisoheptadecanoylglycerol in the cytosol. anteisoheptadecanoyl-phosphatidate cytidylyltransferase (EC 2.7.7.41), encoded by 47715_._145_._peg_._1431.
- Glycerol-3-phosphate + CDP-1,2-dianteisoheptadecanoylglycerol <-> CMP + Dianteisoheptadecanoylphosphatidylglycerophosphate in the cytosol. anteisoheptadecanoyl-CDPdiacylglycerol:sn-glycerol-3-phosphate 3-phosphatidyltransferase (EC 2.7.8.5), encoded by 47715_._145_._peg_._1153.
- H2O + Dianteisoheptadecanoylphosphatidylglycerophosphate -> Phosphate + H+ + Dianteisoheptadecanoylphosphatidylglycerol in the cytosol. anteisoheptadecanoyl-Phosphatidylglycerophosphate phosphohydrolase (EC 3.1.3.27), no gene assigned.
- 2 Dianteisoheptadecanoylphosphatidylglycerol -> Glycerol + Anteisoheptadecanoylcardiolipin (B. subtilis) in the cytosol. anteisoheptadecanoyl-cardiolipin synthase, no gene assigned.
- H2O + Glycerophosphoglycerol <-> H+ + Glycerol-3-phosphate + Glycerol in the cytosol. Glycerophosphodiester phosphodiesterase (Glycerophosphoglycerol) (EC 3.1.4.46), encoded by 47715_._145_._peg_._1830 or 47715_._145_._peg_._2796 or 47715_._145_._peg_._521.
- Glycerol-3-phosphate + CDP-1,2-diisopentadecanoylglycerol <-> CMP + Diisopentadecanoylphosphatidylglycerophosphate in the cytosol. isopentadecanoyl-CDPdiacylglycerol:sn-glycerol-3-phosphate 3-phosphatidyltransferase (EC 2.7.8.5), encoded by 47715_._145_._peg_._1153.
- Glycerol-3-phosphate + CDP-1,2-dianteisopentadecanoylglycerol <-> CMP + Dianteisopentadecanoylphosphatidylglycerophosphate in the cytosol. anteisopentadecanoyl-CDPdiacylglycerol:sn-glycerol-3-phosphate 3-phosphatidyltransferase (EC 2.7.8.5), encoded by 47715_._145_._peg_._1153.
- Glycerol-3-phosphate + CDP-1,2-dihexadecanoylglycerol <-> CMP + Phosphatidylglycerophosphate dihexadecanoyl in the cytosol. Phosphatidylglycerol synthase (n-C16:0) (EC 2.7.8.5), encoded by 47715_._145_._peg_._1153.
- Glycerol-3-phosphate + CDP-1,2-dioctadec-11-enoylglycerol <-> CMP + Phosphatidylglycerophosphate dioctadec-11-enoyl in the cytosol. Phosphatidylglycerol synthase (n-C18:1) (EC 2.7.8.5), encoded by 47715_._145_._peg_._1153.
- Glycerol-3-phosphate + CDP-1,2-diisohexadecanoylglycerol <-> CMP + Diisohexadecanoylphosphatidylglycerophosphate in the cytosol. isohexadecanoyl-CDPdiacylglycerol:sn-glycerol-3-phosphate 3-phosphatidyltransferase (EC 2.7.8.5), encoded by 47715_._145_._peg_._1153.
- Glycerol-3-phosphate + Menaquinone 8 -> Glycerone-phosphate + Menaquinol 8 in the cytosol. glycerol-3-phosphate dehydrogenase (menaquinone-8) (EC 1.1.99.5), encoded by 47715_._145_._peg_._694.
- Glycerol-3-phosphate + CDP-1,2-dioctadecanoylglycerol <-> CMP + Phosphatidylglycerophosphate dioctadecanoyl in the cytosol. Phosphatidylglycerol synthase (n-C18:0) (EC 2.7.8.5), encoded by 47715_._145_._peg_._1153.
- Glycerol-3-phosphate + CDP-1,2-ditetradec-7-enoylglycerol <-> CMP + Phosphatidylglycerophosphate ditetradec-7-enoyl in the cytosol. Phosphatidylglycerol synthase (n-C14:1) (EC 2.7.8.5), encoded by 47715_._145_._peg_._1153.
- Glycerol-3-phosphate + CDP-1,2-ditetradecanoylglycerol <-> CMP + Phosphatidylglycerophosphate ditetradecanoyl in the cytosol. Phosphatidylglycerol synthase (n-C14:0) (EC 2.7.8.5), encoded by 47715_._145_._peg_._1153.
- Glycerol-3-phosphate + CDP-1,2-diisoheptadecanoylglycerol <-> CMP + Diisoheptadecanoylphosphatidylglycerophosphate in the cytosol. isoheptadecanoyl-CDPdiacylglycerol:sn-glycerol-3-phosphate 3-phosphatidyltransferase (EC 2.7.8.5), encoded by 47715_._145_._peg_._1153.
- H2O + Diisoheptadecanoylphosphatidylglycerophosphate -> Phosphate + H+ + Diisoheptadecanoylphosphatidylglycerol in the cytosol. isoheptadecanoyl-Phosphatidylglycerophosphate phosphohydrolase (EC 3.1.3.27), no gene assigned.
- 2 Diisoheptadecanoylphosphatidylglycerol -> Glycerol + Isoheptadecanoylcardiolipin (B. subtilis) in the cytosol. isoheptadecanoyl-cardiolipin synthase, no gene assigned.
- Glycerol-3-phosphate + CDP-1,2-diisotetradecanoylglycerol <-> CMP + Diisotetradecanoylphosphatidylglycerophosphate in the cytosol. isotetradecanoyl-CDPdiacylglycerol:sn-glycerol-3-phosphate 3-phosphatidyltransferase (EC 2.7.8.5), encoded by 47715_._145_._peg_._1153.
- Glycerol-3-phosphate + CDP-1,2-didodecanoylglycerol <-> CMP + Phosphatidylglycerophosphate didodecanoyl in the cytosol. Phosphatidylglycerol synthase (n-C12:0) (EC 2.7.8.5), encoded by 47715_._145_._peg_._1153.
- Glycerol-3-phosphate + CDP-1,2-dihexadec-9-enoylglycerol <-> CMP + Phosphatidylglycerophosphate dihexadec-9-enoyl in the cytosol. Phosphatidylglycerol synthase (n-C16:1) (EC 2.7.8.5), encoded by 47715_._145_._peg_._1153.
- 2 H+ + Glycerol-3-phosphate + ocdca -> H2O + 2-octadecanoyl-sn-glycerol 3-phosphate in the cytosol. Lysophospholipase L2 (2-acylglycerophosphotidate, n-C18:0) (EC 3.1.1.5), no gene assigned.
- H+ + ocdca + 2-octadecanoyl-sn-glycerol 3-phosphate -> H2O + 1,2-dioctadecanoyl-sn-glycerol 3-phosphate in the cytosol. Phospholipase A1 (phosphatidate, n-C18:0) (periplasm) (EC 3.1.1.32), no gene assigned.
- CTP + 1,2-dioctadecanoyl-sn-glycerol 3-phosphate <-> PPi + H+ + CDP-1,2-dioctadecanoylglycerol in the cytosol. CDP-diacylglycerol synthetase (n-C18:0) (EC 2.7.7.41), encoded by 47715_._145_._peg_._1431.
- ATP + 1,2-Diacyl-sn-glycerol dioctadecanoyl <-> ADP + 1,2-dioctadecanoyl-sn-glycerol 3-phosphate in the cytosol. diacylglycerol kinase (n-C18:0) (EC 2.7.1.107), encoded by 47715_._145_._peg_._2465.
- Glycerol-3-phosphate + fa11coa -> CoA + 1-isoheptadecanoyl-sn-glycerol 3-phosphate in the cytosol. isoheptadecanoyl-glycerol-3-phosphate O-acyltransferase (EC 2.3.1.15), no gene assigned.
- fa11coa + 1-isoheptadecanoyl-sn-glycerol 3-phosphate -> CoA + H+ + 1,2-diisoheptadecanoyl-sn-glycerol 3-phosphate in the cytosol. isoheptadecanoyl-1-acylglycerol-3-phosphate O-acyltransferase (EC 2.3.1.51), no gene assigned.
- ATP + 1,2-Diisoheptadecanoyl-sn-glycerol <-> ADP + 1,2-diisoheptadecanoyl-sn-glycerol 3-phosphate in the cytosol. isoheptadecanoyl-Diacylglycerol kinase (EC 2.7.1.107), encoded by 47715_._145_._peg_._2465.
- CTP + 1,2-diisoheptadecanoyl-sn-glycerol 3-phosphate <-> PPi + H+ + CDP-1,2-diisoheptadecanoylglycerol in the cytosol. isoheptadecanoyl-phosphatidate cytidylyltransferase (EC 2.7.7.41), encoded by 47715_._145_._peg_._1431.
- L-Serine + CDP-1,2-diisoheptadecanoylglycerol -> CMP + 2 H+ + Diisoheptadecanoylphosphatidylserine in the cytosol. isoheptadecanoyl-CDPdiacylglycerol-serine O-phosphatidyltransferase (EC 2.7.8.8), no gene assigned.
- 2 H+ + Diisoheptadecanoylphosphatidylserine -> CO2 + Diisoheptadecanoylphosphatidylethanolamine in the cytosol. isoheptadecanoyl-phosphatidylserine decarboxylase (EC 4.1.1.65), no gene assigned.
- L-Serine + CDP-1,2-dianteisoheptadecanoylglycerol -> CMP + 2 H+ + Dianteisoheptadecanoylphosphatidylserine in the cytosol. anteisoheptadecanoyl-CDPdiacylglycerol-serine O-phosphatidyltransferase (EC 2.7.8.8), no gene assigned.
- 2 H+ + Dianteisoheptadecanoylphosphatidylserine -> CO2 + Dianteisoheptadecanoylphosphatidylethanolamine in the cytosol. anteisoheptadecanoyl-phosphatidylserine decarboxylase (EC 4.1.1.65), no gene assigned.
- CoA + 2 H+ + 12-methyl-tetra-decanoyl-ACP <-> fa4coa + ACP in the cytosol. 12-methyl-tetra-decanoyl-ACP:[acyl-carrier-protein] transferase (EC 2.3.1.0), encoded by 47715_._145_._peg_._1029.
- CoA + 2 H+ + 12-methyl-tridecanoyl-ACP <-> fa1coa + ACP in the cytosol. 12-methyl-tridecanoyl-ACP:[acyl-carrier-protein] transferase (EC 2.3.1.0), encoded by 47715_._145_._peg_._1029.
- CoA + 2 H+ + 15-methyl-hexa-decanoyl-ACP <-> fa11coa + ACP in the cytosol. 15-methyl-hexa-decanoyl-ACP:[acyl-carrier-protein] transferase (EC 2.3.1.0), encoded by 47715_._145_._peg_._1029.
- Isovaleryl-CoA + ACP <-> CoA + H+ + isovaleryl-ACP in the cytosol. 3-methylbutanoyl-CoA:[acyl-carrier-protein] transferase (EC 2.3.1.0), encoded by 47715_._145_._peg_._1029.
- Malonyl-acyl-carrierprotein- + isovaleryl-ACP -> CO2 + ACP + 5-methyl-3-oxo-hexanoyl-ACP in the cytosol. 3-methylbutanoyl-ACP:malonyl-[acyl-carrier-protein] C-acyltransferase (decarboxylating) (EC 2.3.1.0), encoded by 47715_._145_._peg_._1026 and 47715_._145_._peg_._1031.
- NADPH + H+ + 5-methyl-3-oxo-hexanoyl-ACP -> NADP + 5-methyl-3-hydroxy-hexanoyl-ACP in the cytosol. 5-methyl-3-oxo-hexanoyl-ACP:NADP+ oxidoreductase (EC 1.1.1.0), no gene assigned.
- 5-methyl-3-hydroxy-hexanoyl-ACP -> H2O + 5-methyl-trans-hex-2-enoyl-ACP in the cytosol. 5-methyl-3-hydroxy-hexanoyl-ACP hydro-lyase (EC 4.2.1.0), no gene assigned.
- NADH + H+ + 5-methyl-trans-hex-2-enoyl-ACP -> NAD + 5-methyl-hexanoyl-ACP in the cytosol. 5-methyl-trans-hex-2-enoyl-ACP:NAD+ oxidoreductase (A-specific) (EC 1.3.1.0), no gene assigned.
- Malonyl-acyl-carrierprotein- + 5-methyl-hexanoyl-ACP -> CO2 + ACP + 7-methyl-3-oxo-octanoyl-ACP in the cytosol. 5-methyl-hexanoyl-ACP:malonyl-[acyl-carrier-protein] C-acyltransferase (decarboxylating) (EC 2.3.1.0), encoded by 47715_._145_._peg_._1026 and 47715_._145_._peg_._1031.
- NADPH + H+ + 7-methyl-3-oxo-octanoyl-ACP -> NADP + 7-methyl-3-hydroxy-octanoyl-ACP in the cytosol. 7-methyl-3-oxo-octanoyl-ACP:NADP+ oxidoreductase (EC 1.1.1.0), no gene assigned.
- 7-methyl-3-hydroxy-octanoyl-ACP -> H2O + 7-methyl-trans-oct-2-enoyl-ACP in the cytosol. 7-methyl-3-hydroxy-octanoyl-ACP hydro-lyase (EC 4.2.1.0), no gene assigned.
- NADH + H+ + 7-methyl-trans-oct-2-enoyl-ACP -> NAD + 7-methyl-octanoyl-ACP in the cytosol. 7-methyl-trans-oct-2-enoyl-ACP:NAD+ oxidoreductase (A-specific) (EC 1.3.1.0), no gene assigned.
- Malonyl-acyl-carrierprotein- + 7-methyl-octanoyl-ACP -> CO2 + ACP + 9-methyl-3-oxo-decanoyl-ACP in the cytosol. 7-methyl-octanoyl-ACP:malonyl-[acyl-carrier-protein] C-acyltransferase (decarboxylating) (EC 2.3.1.0), encoded by 47715_._145_._peg_._1026 and 47715_._145_._peg_._1031.
- NADPH + H+ + 9-methyl-3-oxo-decanoyl-ACP -> NADP + 9-methyl-3-hydroxy-decanoyl-ACP in the cytosol. 9-methyl-3-oxo-decanoyl-ACP:NADP+ oxidoreductase (EC 1.1.1.0), no gene assigned.
- 9-methyl-3-hydroxy-decanoyl-ACP -> H2O + 9-methyl-trans-dec-2-enoyl-ACP in the cytosol. 9-methyl-3-hydroxy-decanoyl-ACP hydro-lyase (EC 4.2.1.0), no gene assigned.
- NADH + H+ + 9-methyl-trans-dec-2-enoyl-ACP -> NAD + 9-methyl-decanoyl-ACP in the cytosol. 9-methyl-trans-dec-2-enoyl-ACP:NAD+ oxidoreductase (A-specific) (EC 1.3.1.0), no gene assigned.
- Malonyl-acyl-carrierprotein- + 9-methyl-decanoyl-ACP -> CO2 + ACP + 11-methyl-3-oxo-dodecanoyl-ACP in the cytosol. 9-methyl-decanoyl-ACP:malonyl-[acyl-carrier-protein] C-acyltransferase (decarboxylating) (EC 2.3.1.0), encoded by 47715_._145_._peg_._1026 and 47715_._145_._peg_._1031.
- NADPH + H+ + 11-methyl-3-oxo-dodecanoyl-ACP -> NADP + 11-methyl-3-hydroxy-dodecanoyl-ACP in the cytosol. 11-methyl-3-oxo-dodecanoyl-ACP:NADP+ oxidoreductase (EC 1.1.1.0), no gene assigned.
- 11-methyl-3-hydroxy-dodecanoyl-ACP -> H2O + 11-methyl-trans-dodec-2-enoyl-ACP in the cytosol. 11-methyl-3-hydroxy-dodecanoyl-ACP hydro-lyase (EC 4.2.1.0), no gene assigned.
- NADH + H+ + 11-methyl-trans-dodec-2-enoyl-ACP -> NAD + 11-methyl-dodecanoyl-ACP in the cytosol. 11-methyl-trans-dodec-2-enoyl-ACP:NAD+ oxidoreductase (A-specific) (EC 1.3.1.0), no gene assigned.
- Malonyl-acyl-carrierprotein- + 11-methyl-dodecanoyl-ACP -> CO2 + ACP + 13-methyl-3-oxo-tetra-decanoyl-ACP in the cytosol. 11-methyl-dodecanoyl-ACP:malonyl-[acyl-carrier-protein] C-acyltransferase (decarboxylating) (EC 2.3.1.0), encoded by 47715_._145_._peg_._1026 and 47715_._145_._peg_._1031.
- NADPH + H+ + 13-methyl-3-oxo-tetra-decanoyl-ACP -> NADP + 13-methyl-3-hydroxy-tetra-decanoyl-ACP in the cytosol. 13-methyl-3-oxo-tetra-decanoyl-ACP:NADP+ oxidoreductase (EC 1.1.1.0), no gene assigned.
- 13-methyl-3-hydroxy-tetra-decanoyl-ACP -> H2O + 13-methyl-trans-tetra-dec-2-enoyl-ACP in the cytosol. 13-methyl-3-hydroxy-tetra-decanoyl-ACP hydro-lyase (EC 4.2.1.0), no gene assigned.
- NADH + H+ + 13-methyl-trans-tetra-dec-2-enoyl-ACP -> NAD + 13-methyl-tetra-decanoyl-ACP in the cytosol. 13-methyl-trans-tetra-dec-2-enoyl-ACP:NAD+ oxidoreductase (A-specific) (EC 1.3.1.0), no gene assigned.
- Malonyl-acyl-carrierprotein- + 13-methyl-tetra-decanoyl-ACP -> CO2 + ACP + 15-methyl-3-oxo-hexa-decanoyl-ACP in the cytosol. 13-methyl-tetra-decanoyl-ACP:malonyl-[acyl-carrier-protein] C-acyltransferase (decarboxylating) (EC 2.3.1.0), encoded by 47715_._145_._peg_._1026 and 47715_._145_._peg_._1031.
- NADPH + H+ + 15-methyl-3-oxo-hexa-decanoyl-ACP -> NADP + 15-methyl-3-hydroxy-hexa-decanoyl-ACP in the cytosol. 15-methyl-3-oxo-hexa-decanoyl-ACP:NADP+ oxidoreductase (EC 1.1.1.0), no gene assigned.
- 15-methyl-3-hydroxy-hexa-decanoyl-ACP -> H2O + 15-methyl-trans-hexa-dec-2-enoyl-ACP in the cytosol. 15-methyl-3-hydroxy-hexa-decanoyl-ACP hydro-lyase (EC 4.2.1.0), no gene assigned.
- NADH + H+ + 15-methyl-trans-hexa-dec-2-enoyl-ACP -> NAD + 15-methyl-hexa-decanoyl-ACP in the cytosol. 15-methyl-trans-hexa-dec-2-enoyl-ACP:NAD+ oxidoreductase (A-specific) (EC 1.3.1.0), no gene assigned.
- NADPH + H+ + 4-methyl-3-oxo-hexanoyl-ACP -> NADP + 4-methyl-3-hydroxy-hexanoyl-ACP in the cytosol. 4-methyl-3-oxo-hexanoyl-ACP:NADP+ oxidoreductase (EC 1.1.1.0), no gene assigned.
- 4-methyl-3-hydroxy-hexanoyl-ACP -> H2O + 4-methyl-trans-hex-2-enoyl-ACP in the cytosol. 4-methyl-3-hydroxy-hexanoyl-ACP hydro-lyase (EC 4.2.1.0), no gene assigned.
- NADH + H+ + 4-methyl-trans-hex-2-enoyl-ACP -> NAD + 4-methyl-hexanoyl-ACP in the cytosol. 4-methyl-trans-hex-2-enoyl-ACP:NAD+ oxidoreductase (A-specific) (EC 1.3.1.0), no gene assigned.
- Malonyl-acyl-carrierprotein- + 4-methyl-hexanoyl-ACP -> CO2 + ACP + 6-methyl-3-oxo-octanoyl-ACP in the cytosol. 4-methyl-hexanoyl-ACP:malonyl-[acyl-carrier-protein] C-acyltransferase (decarboxylating) (EC 2.3.1.0), encoded by 47715_._145_._peg_._1026 and 47715_._145_._peg_._1031.
- NADPH + H+ + 6-methyl-3-oxo-octanoyl-ACP -> NADP + 6-methyl-3-hydroxy-octanoyl-ACP in the cytosol. 6-methyl-3-oxo-octanoyl-ACP:NADP+ oxidoreductase (EC 1.1.1.0), no gene assigned.
- 6-methyl-3-hydroxy-octanoyl-ACP -> H2O + 6-methyl-trans-oct-2-enoyl-ACP in the cytosol. 6-methyl-3-hydroxy-octanoyl-ACP hydro-lyase (EC 4.2.1.0), no gene assigned.
- NADH + H+ + 6-methyl-trans-oct-2-enoyl-ACP -> NAD + 6-methyl-octanoyl-ACP in the cytosol. 6-methyl-trans-oct-2-enoyl-ACP:NAD+ oxidoreductase (A-specific) (EC 1.3.1.0), no gene assigned.
- Malonyl-acyl-carrierprotein- + 6-methyl-octanoyl-ACP -> CO2 + ACP + 8-methyl-3-oxo-decanoyl-ACP in the cytosol. 6-methyl-octanoyl-ACP:malonyl-[acyl-carrier-protein] C-acyltransferase (decarboxylating) (EC 2.3.1.0), encoded by 47715_._145_._peg_._1026 and 47715_._145_._peg_._1031.
- NADPH + H+ + 8-methyl-3-oxo-decanoyl-ACP -> NADP + 8-methyl-3-hydroxy-decanoyl-ACP in the cytosol. 8-methyl-3-oxo-decanoyl-ACP:NADP+ oxidoreductase (EC 1.1.1.0), no gene assigned.
- 8-methyl-3-hydroxy-decanoyl-ACP -> H2O + 8-methyl-trans-dec-2-enoyl-ACP in the cytosol. 8-methyl-3-hydroxy-decanoyl-ACP hydro-lyase (EC 4.2.1.0), no gene assigned.
- NADH + H+ + 8-methyl-trans-dec-2-enoyl-ACP -> NAD + 8-methyl-decanoyl-ACP in the cytosol. 8-methyl-trans-dec-2-enoyl-ACP:NAD+ oxidoreductase (A-specific) (EC 1.3.1.0), no gene assigned.
- Malonyl-acyl-carrierprotein- + 8-methyl-decanoyl-ACP -> CO2 + ACP + 10-methyl-3-oxo-dodecanoyl-ACP in the cytosol. 8-methyl-decanoyl-ACP:malonyl-[acyl-carrier-protein] C-acyltransferase (decarboxylating) (EC 2.3.1.0), encoded by 47715_._145_._peg_._1026 and 47715_._145_._peg_._1031.
- NADPH + H+ + 10-methyl-3-oxo-dodecanoyl-ACP -> NADP + 10-methyl-3-hydroxy-dodecanoyl-ACP in the cytosol. 10-methyl-3-oxo-dodecanoyl-ACP:NADP+ oxidoreductase (EC 1.1.1.0), no gene assigned.
- 10-methyl-3-hydroxy-dodecanoyl-ACP -> H2O + 10-methyl-trans-dodec-2-enoyl-ACP in the cytosol. 10-methyl-3-hydroxy-dodecanoyl-ACP hydro-lyase (EC 4.2.1.0), no gene assigned.
- NADH + H+ + 10-methyl-trans-dodec-2-enoyl-ACP -> NAD + 10-methyl-dodecanoyl-ACP in the cytosol. 10-methyl-trans-dodec-2-enoyl-ACP:NAD+ oxidoreductase (A-specific) (EC 1.3.1.0), no gene assigned.
- Malonyl-acyl-carrierprotein- + 10-methyl-dodecanoyl-ACP -> CO2 + ACP + 12-methyl-3-oxo-tetra-decanoyl-ACP in the cytosol. 10-methyl-dodecanoyl-ACP:malonyl-[acyl-carrier-protein] C-acyltransferase (decarboxylating) (EC 2.3.1.0), encoded by 47715_._145_._peg_._1026 and 47715_._145_._peg_._1031.
- NADPH + H+ + 12-methyl-3-oxo-tetra-decanoyl-ACP -> NADP + 12-methyl-3-hydroxy-tetra-decanoyl-ACP in the cytosol. 12-methyl-3-oxo-tetra-decanoyl-ACP:NADP+ oxidoreductase (EC 1.1.1.0), no gene assigned.
- 12-methyl-3-hydroxy-tetra-decanoyl-ACP -> H2O + 12-methyl-trans-tetra-dec-2-enoyl-ACP in the cytosol. 12-methyl-3-hydroxy-tetra-decanoyl-ACP hydro-lyase (EC 4.2.1.0), no gene assigned.
- NADH + H+ + 12-methyl-trans-tetra-dec-2-enoyl-ACP -> NAD + 12-methyl-tetra-decanoyl-ACP in the cytosol. 12-methyl-trans-tetra-dec-2-enoyl-ACP:NAD+ oxidoreductase (A-specific) (EC 1.3.1.0), no gene assigned.
- Malonyl-acyl-carrierprotein- + 12-methyl-tetra-decanoyl-ACP -> CO2 + ACP + 14-methyl-3-oxo-hexa-decanoyl-ACP in the cytosol. 12-methyl-tetra-decanoyl-ACP:malonyl-[acyl-carrier-protein] C-acyltransferase (decarboxylating) (EC 2.3.1.0), encoded by 47715_._145_._peg_._1026 and 47715_._145_._peg_._1031.
- NADPH + H+ + 14-methyl-3-oxo-hexa-decanoyl-ACP -> NADP + 14-methyl-3-hydroxy-hexa-decanoyl-ACP in the cytosol. 14-methyl-3-oxo-hexa-decanoyl-ACP:NADP+ oxidoreductase (EC 1.1.1.0), no gene assigned.
- 14-methyl-3-hydroxy-hexa-decanoyl-ACP -> H2O + 14-methyl-trans-hexa-dec-2-enoyl-ACP in the cytosol. 14-methyl-3-hydroxy-hexa-decanoyl-ACP hydro-lyase (EC 4.2.1.0), no gene assigned.
- NADH + H+ + 14-methyl-trans-hexa-dec-2-enoyl-ACP -> NAD + 14-methyl-hexa-decanoyl-ACP in the cytosol. 14-methyl-trans-hexa-dec-2-enoyl-ACP:NAD+ oxidoreductase (A-specific) (EC 1.3.1.0), no gene assigned.
- -> DNA replication in the cytosol. DNA replication, encoded by (47715_._145_._peg_._2332 or 47715_._145_._peg_._2334 or 47715_._145_._peg_._2339 or 47715_._145_._peg_._2564) and (47715_._145_._peg_._378 or 47715_._145_._peg_._379) and 47715_._145_._peg_._1275 and 47715_._145_._peg_._1283 and 47715_._145_._peg_._1284 and 47715_._145_._peg_._129 and 47715_._145_._peg_._135 and 47715_._145_._peg_._1459 and 47715_._145_._peg_._1480 and 47715_._145_._peg_._2340 and 47715_._145_._peg_._2341 and 47715_._145_._peg_._2345 and 47715_._145_._peg_._2346 and 47715_._145_._peg_._2723 and 47715_._145_._peg_._335 and 47715_._145_._peg_._370 and 47715_._145_._peg_._377 and 47715_._145_._peg_._389 and 47715_._145_._peg_._934.
- ATP + Guanidinoethyl methyl phosphate <-> ADP + H+ + N'-Phosphoguanidinoethyl methyl phosphate in the cytosol. ATP:guanidinoethyyl-methyl-phosphate phosphotransferase (EC 2.7.3.7), encoded by 47715_._145_._peg_._1637.
- ATP + H+ + ribose-5-phosphate <-> ADP + Ribose 1,5-bisphosphate in the cytosol. ATP:D-ribose-5-phosphate 1-phosphotransferase (EC 2.7.1.18), encoded by 47715_._145_._peg_._834.
- 24 UDP-glucose + Isopentadecanoyllipoteichoic acid (n=24), linked, unsubstituted <-> 24 UDP + Isopentadecanoyllipoteichoic acid (n=24), linked, glucose substituted in the cytosol. isopentadecanoyl-lipoteichoic acid synthesis (n=24), linked, glucose substituted (EC 2.4.1.52), encoded by 47715_._145_._peg_._106 or 47715_._145_._peg_._107 or 47715_._145_._peg_._1712 or 47715_._145_._peg_._1713 or 47715_._145_._peg_._2432 or 47715_._145_._peg_._2433.
- CMP-N-acetylneuraminate + GT1a <-> CMP + H+ + GQ1 in the cytosol. rxn03463 (EC 2.4.99.8), encoded by 47715_._145_._peg_._1489.
- Neu5Ac + GT1b <-> H2O + GQ1 in the cytosol. Acylneuraminyl hydrolase (EC 3.2.1.18), encoded by 47715_._145_._peg_._651.
- H2O + LACT <-> D-Glucose + Galactose in the cytosol. Lactose galactohydrolase (EC 3.2.1.108, 3.2.1.23), encoded by 47715_._145_._peg_._1706 or 47715_._145_._peg_._1706.
- H2O + Maltopentaose <-> D-Glucose + Maltotetraose in the cytosol. Maltodextrin glucosidase (maltopentaose), encoded by 47715_._145_._peg_._440.
- 2 H+ + 2 Glucose-1-phosphate <-> D-Glucose + D-glucose-1,6-biphosphate in the cytosol. D-Glucose-1-phosphate:D-glucose-1-phosphate 6-phosphotransferase (EC 2.7.1.41), encoded by 47715_._145_._peg_._1945 or 47715_._145_._peg_._455.
- H2O + Maltohexaose <-> D-Glucose + Maltopentaose in the cytosol. Maltodextrin glucosidase (maltohexaose), encoded by 47715_._145_._peg_._440.
- H2O + Maltotetraose <-> D-Glucose + Amylotriose in the cytosol. Maltodextrin glucosidase (maltotetraose), encoded by 47715_._145_._peg_._440.
- D-Glucose <-> D-Fructose in the cytosol. D-glucose aldose-ketose-isomerase (EC 5.3.1.5), encoded by 47715_._145_._peg_._865.
- H2O + Maltoheptaose <-> D-Glucose + Maltohexaose in the cytosol. Maltodextrin glucosidase (maltoheptaose), encoded by 47715_._145_._peg_._440.
- H2O + alpha-Methyl-D-glucoside <-> D-Glucose + Methanol in the cytosol. beta-glucosidase (methyl-alpha-D-glucoside) (EC 3.2.1.21), encoded by 47715_._145_._peg_._651.
- H2O + beta-Methylglucoside <-> D-Glucose + Methanol in the cytosol. beta-glucosidase (EC 3.2.1.21), encoded by 47715_._145_._peg_._651.
- H2O + GA1 <-> Galactose + GA2 in the cytosol. Gal-beta1->3GalNAc-beta1->4Gal-beta1->4Glc-beta1->1'Cer galactohydrolase (EC 3.2.1.23), encoded by 47715_._145_._peg_._1706.
- H2O + GM2 <-> Neu5Ac + GA2 in the cytosol. rxn06752 (EC 3.2.1.18), encoded by 47715_._145_._peg_._651.
- Neu5Ac + LacCer <-> H2O + GM3 in the cytosol. rxn06394 (EC 3.2.1.18), encoded by 47715_._145_._peg_._651.
- H2O + GT1b <-> Neu5Ac + GD1b in the cytosol. rxn03467 (EC 3.2.1.18), encoded by 47715_._145_._peg_._651.
- Neu5Ac + GM1 <-> H2O + GD1a in the cytosol. rxn06760 (EC 3.2.1.18), encoded by 47715_._145_._peg_._651.
- CMP-N-acetylneuraminate + GD1a <-> CMP + H+ + GT1b in the cytosol. rxn03185 (EC 2.4.99.8), encoded by 47715_._145_._peg_._1489.